D-galacturonate degradation I in an organism or community that the file does not name
Subsystem of Oscillatoria-nigro-viridis (paromita98/RECONSTRUCTION-OF-GENOME-SCALE-METABOLIC-MODEL), a genome-scale metabolic model of an organism or community that the file does not name. It holds 5 reactions.

1. ATP:2-dehydro-3-deoxy-D-gluconate 6-phosphotransferase (rxn01123_c0), EC 2.7.1.178, 2.7.1.45
   ATP + 2-keto-3-deoxygluconate => H+ + ADP + 2-Keto-3-deoxy-6-phosphogluconate  (cytosol)

2. 2-dehydro-3-deoxy-D-gluconate-6-phosphate D-glyceraldehyde-3-phosphate-lyase (rxn03884_c0), EC 4.1.2.55, 4.1.2.14
   2-Keto-3-deoxy-6-phosphogluconate <=> Pyruvate + Glyceraldehyde3-phosphate  (cytosol)

3. 2-dehydro-3-deoxy-D-galactonate-6-phosphate D-glyceraldehyde-3-phosphate-lyase (pyruvate-forming) (rxn00783_c0), EC 4.1.2.55, 4.1.2.14
   2-Dehydro-3-deoxy-D-galactonate 6-phosphate <=> Pyruvate + Glyceraldehyde3-phosphate  (cytosol)

4. D-4-Hydroxy-2-oxoglutarate glyoxylate-lyase (rxn15044_c0), EC 4.1.2.55, 4.1.2.14
   (2R)-2-hydroxy-4-oxopentanedioate <=> Pyruvate + Glyoxalate  (cytosol)

5. ATP:2-dehydro-3-deoxy-D-gluconate 6-phosphotransferase (rxn15220_c0), EC 2.7.1.178, 2.7.1.45
   ATP + 2-keto-3-deoxygluconate => H+ + ADP + 2-Dehydro-3-deoxy-D-galactonate 6-phosphate  (cytosol)